output_orthofinder_from_IAI1 (PaulineGHG/aucomana): phosphopantothenate biosynthesis I
Organism: an organism or community that the file does not name
4 reactions and 4 genes.

1. 3-methyl-2-oxobutanoate hydroxymethyltransferase
   a 5,10-methylenetetrahydrofolate + H2O + 3-methyl-2-oxobutanoate <=> 2-dehydropantoate + a tetrahydrofolate  (cytosol)
   Genes: LF82_1592

2. 2-dehydropantoate reductase, NADPH-specific
   H+ + 2-dehydropantoate + NADPH => (R)-pantoate + NADP+  (cytosol)
   Genes: LF82_1595

3. pantothenate synthetase
   β-alanine + ATP + (R)-pantoate => H+ + (R)-pantothenate + diphosphate + AMP  (cytosol)
   Genes: LF82_1593

4. pantothenate kinase
   (R)-pantothenate + ATP => H+ + (R)-4'-phosphopantothenate + ADP  (cytosol)
   Genes: LF82_0330

Genes: LF82_1595, LF82_1592, LF82_1593, LF82_0330